bin46.fa_assembly.RAST.mdl (vicru93/Community-scale-metabolic-modelling-in-AD): Streptomycin biosynthesis
Organism: an organism or community that the file does not name
6 reactions and 16 genes.
The model file names no subsystems; reactions are grouped by the subsystem or pathway that their identifiers have in BiGG, VMH, KEGG or MetaCyc, so a group may be only a fragment of its pathway.

1. dTTP:alpha-D-glucose-1-phosphate thymidylyltransferase, EC 2.7.7.24
   Glucose-1-phosphate + TTP → PPi + dTDPglucose  (cytosol)
   Genes: bin46.fa_assembly.RAST.CDS.124_mRNA and bin46.fa_assembly.RAST.CDS.124

2. dTDPglucose 4,6-hydro-lyase, EC 4.2.1.46
   dTDPglucose → H2O + dTDP-4-oxo-6-deoxy-D-glucose  (cytosol)
   Genes: bin46.fa_assembly.RAST.CDS.238 and bin46.fa_assembly.RAST.CDS.68 and bin46.fa_assembly.RAST.CDS.68_mRNA and bin46.fa_assembly.RAST.CDS.238_mRNA

3. dTDP-4-dehydro-6-deoxy-D-glucose 3,5-epimerase, EC 5.1.3.13
   dTDP-4-oxo-6-deoxy-D-glucose ⇌ dTDP-4-oxo-L-rhamnose  (cytosol)
   Genes: bin46.fa_assembly.RAST.CDS.69_mRNA and bin46.fa_assembly.RAST.CDS.69

4. dTDP-6-deoxy-L-mannose:NADP+ 4-oxidoreductase, EC 1.1.1.133
   NADP + dTDP-rhamnose ⇌ NADPH + H+ + dTDP-4-oxo-L-rhamnose  (cytosol)
   Genes: bin46.fa_assembly.RAST.CDS.1936 and bin46.fa_assembly.RAST.CDS.125_mRNA and bin46.fa_assembly.RAST.CDS.1936_mRNA and bin46.fa_assembly.RAST.CDS.125

5. 1D-myo-Inositol 3-phosphate phosphohydrolase, EC 3.1.3.25
   H2O + Inositol 3-phosphate → Phosphate + L-Inositol  (cytosol)
   Genes: bin46.fa_assembly.RAST.CDS.315_mRNA and bin46.fa_assembly.RAST.CDS.315

6. myo-Inositol:NAD+ 2-oxidoreductase, EC 1.1.1.18
   NAD + L-Inositol ⇌ NADH + H+ + 2-Inosose  (cytosol)
   Genes: bin46.fa_assembly.RAST.CDS.18_mRNA and bin46.fa_assembly.RAST.CDS.18